# Phenylalanine, tyrosine and tryptophan biosynthesis - Corynebacterium diphtheriae 31A
KEGG pathway cdz00400
Organism: Corynebacterium diphtheriae 31A (Prokaryotes > Bacteria > Actinomycetota > Corynebacterium)
The steps and any description are KEGG's general ones. This genome's genes are matched to them by orthology.
Class: Metabolism > Amino acid metabolism

[Shikimate pathway, phosphoenolpyruvate + erythrose-4P => chorismate (module M00022, complete in this genome)]
Step 1: Phosphoenolpyruvate + D-Erythrose 4-phosphate => 2-Dehydro-3-deoxy-D-arabino-heptonate 7-phosphate. Phosphoenolpyruvate + D-Erythrose 4-phosphate + H2O <=> 2-Dehydro-3-deoxy-D-arabino-heptonate 7-phosphate + Orthophosphate (R01826, EC 2.5.1.54). Catalysed by 3-deoxy-7-phosphoheptulonate synthase: aroG (CD31A_1631).
Step 2: 2-Dehydro-3-deoxy-D-arabino-heptonate 7-phosphate => 3-Dehydroquinate. 2-Dehydro-3-deoxy-D-arabino-heptonate 7-phosphate <=> 3-Dehydroquinate + Orthophosphate (R03083, EC 4.2.3.4). Catalysed by 3-dehydroquinate synthase: aroB (CD31A_1351).
Step 3: 3-Dehydroquinate <=> 3-Dehydroshikimate. 3-Dehydroquinate <=> 3-Dehydroshikimate + H2O (R03084, EC 4.2.1.10). Catalysed by 3-dehydroquinate dehydratase II: aroD (CD31A_1350).
Step 4: 3-Dehydroshikimate <=> Shikimate. Shikimate + NADP+ <=> 3-Dehydroshikimate + NADPH + H+ (R02413, EC 1.1.1.25). Catalysed by shikimate dehydrogenase: aroE (CD31A_1013).
Step 5: Shikimate => Shikimate 3-phosphate. ATP + Shikimate <=> ADP + Shikimate 3-phosphate (R02412, EC 2.7.1.71). Catalysed by shikimate kinase: aroK (CD31A_1352).
Step 6: Shikimate 3-phosphate <=> 5-O-(1-Carboxyvinyl)-3-phosphoshikimate. Phosphoenolpyruvate + Shikimate 3-phosphate <=> Orthophosphate + 5-O-(1-Carboxyvinyl)-3-phosphoshikimate (R03460, EC 2.5.1.19). Catalysed by 3-phosphoshikimate 1-carboxyvinyltransferase: aroA (CD31A_0709).
Step 7: 5-O-(1-Carboxyvinyl)-3-phosphoshikimate => Chorismate. 5-O-(1-Carboxyvinyl)-3-phosphoshikimate <=> Chorismate + Orthophosphate (R01714, EC 4.2.3.5). Catalysed by chorismate synthase: aroC (CD31A_1353).

[Tryptophan biosynthesis, chorismate => tryptophan (module M00023, complete in this genome)]
Step 1: Chorismate => Anthranilate. Chorismate + Ammonia <=> Anthranilate + Pyruvate + H2O (R00985, EC 4.1.3.27). Catalysed by anthranilate synthase component I: trpE (CD31A_2374); anthranilate synthase component II: trpG (CD31A_2375). Alternatively: Chorismate + L-Glutamine <=> Anthranilate + Pyruvate + L-Glutamate (R00986, EC 4.1.3.27). Catalysed by anthranilate synthase component I: trpE; anthranilate synthase component II: trpG.
Step 2: Anthranilate <=> N-(5-Phospho-D-ribosyl)anthranilate. N-(5-Phospho-D-ribosyl)anthranilate + Diphosphate <=> Anthranilate + 5-Phospho-alpha-D-ribose 1-diphosphate (R01073, EC 2.4.2.18). Catalysed by anthranilate phosphoribosyltransferase: trpD (CD31A_2376).
Step 3: N-(5-Phospho-D-ribosyl)anthranilate <=> 1-(2-Carboxyphenylamino)-1-deoxy-D-ribulose 5-phosphate (R03509, EC 5.3.1.24). Catalysed by indole-3-glycerol phosphate synthase / phosphoribosylanthranilate isomerase: trpC1 (CD31A_2377); phosphoribosyl isomerase A: hisA (CD31A_1576).
Step 4: 1-(2-Carboxyphenylamino)-1-deoxy-D-ribulose 5-phosphate <=> Indoleglycerol phosphate. 1-(2-Carboxyphenylamino)-1-deoxy-D-ribulose 5-phosphate <=> Indoleglycerol phosphate + CO2 + H2O (R03508, EC 4.1.1.48). Catalysed by indole-3-glycerol phosphate synthase: trpC2 (CD31A_1571); indole-3-glycerol phosphate synthase / phosphoribosylanthranilate isomerase: trpC1.
Step 5: Indoleglycerol phosphate <=> L-Tryptophan. L-Serine + Indoleglycerol phosphate <=> L-Tryptophan + D-Glyceraldehyde 3-phosphate + H2O (R02722, EC 4.2.1.20). Catalysed by tryptophan synthase alpha chain: trpA (CD31A_2382); tryptophan synthase beta chain: trpB1 (CD31A_2373), trpB2 (CD31A_2381).

[Phenylalanine biosynthesis, chorismate => phenylpyruvate => phenylalanine (module M00024, partly present)]
Step 1: Chorismate <=> Prephenate (R01715, EC 5.4.99.5). Catalysed by chorismate mutase: CD31A_0845.
Step 2: Prephenate => Phenylpyruvate. Prephenate <=> Phenylpyruvate + H2O + CO2 (R01373, EC 4.2.1.51). Catalysed by prephenate dehydratase: pheA (CD31A_2272).
Step 3: Phenylpyruvate <=> L-Phenylalanine. L-Phenylalanine + 2-Oxoglutarate <=> Phenylpyruvate + L-Glutamate (R00694, EC 2.6.1.9). Catalysed by histidinol-phosphate aminotransferase: CD31A_1688, CD31A_0180, hisC (CD31A_1581).

[Tyrosine biosynthesis, chorismate => HPP => tyrosine (module M00025, partly present)]
Step 1: Chorismate <=> Prephenate. Reaction R01715 (CD31A_0845), as in step 1 of module M00024.
Step 2: Prephenate <=> 3-(4-Hydroxyphenyl)pyruvate. Prephenate + NAD+ <=> 3-(4-Hydroxyphenyl)pyruvate + CO2 + NADH + H+ (R01728, EC 1.3.1.12). Catalysed by prephenate dehydrogenase: tyrA (CD31A_0239).
Step 3: 3-(4-Hydroxyphenyl)pyruvate <=> L-Tyrosine. L-Tyrosine + 2-Oxoglutarate <=> 3-(4-Hydroxyphenyl)pyruvate + L-Glutamate (R00734, EC 2.6.1.9). Catalysed by histidinol-phosphate aminotransferase: CD31A_1688, CD31A_0180, hisC.

[Further reactions]
* L-Arogenate => L-Phenylalanine. L-Arogenate <=> L-Phenylalanine + H2O + CO2 (R00691, EC 4.2.1.51). Catalysed by prephenate dehydratase: pheA.
* Indoleglycerol phosphate <=> Indole. Indoleglycerol phosphate <=> Indole + D-Glyceraldehyde 3-phosphate (R02340, EC 4.2.1.20). Catalysed by tryptophan synthase alpha chain: trpA; tryptophan synthase beta chain: trpB1, trpB2.
* Indole => L-Tryptophan. L-Serine + Indole <=> L-Tryptophan + H2O (R00674, EC 4.2.1.20). Catalysed by tryptophan synthase alpha chain: trpA; tryptophan synthase beta chain: trpB1, trpB2.

[Modules complete in this genome]
* Shikimate pathway, phosphoenolpyruvate + erythrose-4P => chorismate (M00022)
* Tryptophan biosynthesis, chorismate => tryptophan (M00023)
